Cell cycle - Caulobacter - Mesorhizobium sp. Pch-S
KEGG pathway mesp04112
Organism: Mesorhizobium sp. Pch-S (Prokaryotes > Bacteria > Alphaproteobacteria > Mesorhizobium)
Projected from a reference pathway through KEGG orthologs, so not all of it need apply to this organism.
Class: Cellular Processes > Cell growth and death

Cell cycle progression of Caulobacter crescentus is implemented by an elaborate transcriptional regulatory network. During the life cycle, Caulobacter divides asymmetrically producing two distinct cell types with specialized development programs. The sessile stalked cell immediately initiates a new round of division cycle, whereas the motile swarmer cell remains in the G1 phase for a defined interval before differentiating into the stalked cell and entering into the S phase. The division process is centered around three master regulator proteins, DnaA, GcrA, and CtrA. DnaA and GcrA together drive the synthesis of proteins needed to complete DNA replication. CtrA controls the transcription of a diverse group of genes, which are required for essential morphological, metabolic, and cell cycle events.

Interactions and regulation (reference wiring, genes placed by orthology)
* C1M53_01885 [dnaA] induces expression of C1M53_06085 [podJ] and C1M53_00265 [dnaB]/C1M53_26495 [dnaB].
* C1M53_06085 [podJ] binds C1M53_00725 [pleC].
* C1M53_00725 [pleC] activates C1M53_25990 [pleD] by phosphorylation.
* C1M53_00725 [pleC] inhibits C1M53_25985 [divK] by dephosphorylation.
* C1M53_00725 [pleC] binds C1M53_00865 [divJ].
* C1M53_25985 [divK] inhibits C1M53_28310 [cckA].
* C1M53_28310 [cckA] activates C1M53_19545 [chpT] by phosphorylation.
* C1M53_19545 [chpT] activates C1M53_19535 [ctrA] by phosphorylation.
* C1M53_19545 [chpT] inhibits C1M53_17880 [cpdR] by phosphorylation.
* C1M53_19535 [ctrA] induces expression of C1M53_25985 [divK], C1M53_22495 [ftsQ], C1M53_21370 [ftsZ]/C1M53_22505 [ftsZ], ftsA, ftsW, murG, C1M53_01355 [ccrM], C1M53_15075 [flp]/C1M53_17090 [flp]/C1M53_17095 [flp], C1M53_25990 [pleD] and C1M53_13545 [rcdA].
* C1M53_19535 [ctrA] represses expression of C1M53_06085 [podJ].
* C1M53_00865 [divJ] activates C1M53_25985 [divK] and C1M53_25990 [pleD] by phosphorylation.
* C1M53_00020 [lon] inhibits C1M53_01355 [ccrM].
* The complex of clpP/C1M53_25210 [clpP] + C1M53_00025 [clpX] inhibits C1M53_19535 [ctrA].
* The complex of clpP/C1M53_25210 [clpP] + C1M53_00025 [clpX] inhibits C1M53_17880 [cpdR].

Genes
* C1M53_00020: endopeptidase La [K01338; EC 3.4.21.53]
* clpP (C1M53_00030): ATP-dependent Clp endopeptidase proteolytic subunit ClpP [K01358; EC 3.4.21.92]
* C1M53_25210: ATP-dependent Clp protease proteolytic subunit [K01358; EC 3.4.21.92]
* C1M53_01885: chromosomal replication initiator protein DnaA [K02313]
* C1M53_00265: replicative DNA helicase [K02314; EC 5.6.2.3]
* C1M53_26495: hypothetical protein [K02314; EC 5.6.2.3]
* C1M53_25990: PleD family two-component system response regulator [K02488; EC 2.7.7.65]
* murG (C1M53_22455): undecaprenyldiphospho-muramoylpentapeptide beta-N-acetylglucosaminyltransferase [K02563; EC 2.4.1.227]
* C1M53_15075: Flp family type IVb pilin [K02651]
* C1M53_17090: Flp family type IVb pilin [K02651]
* C1M53_17095: Flp family type IVb pilin [K02651]
* C1M53_21370: cell division protein FtsZ [K03531]
* C1M53_22505: cell division protein FtsZ [K03531]
* C1M53_00025: ATP-dependent Clp protease ATP-binding subunit ClpX [K03544]
* ftsW (C1M53_22450): putative lipid II flippase FtsW [K03588; EC 2.4.99.28]
* C1M53_22495: cell division protein FtsQ [K03589]
* ftsA (C1M53_22500): cell division protein FtsA [K03590]
* C1M53_00725: PAS domain-containing sensor histidine kinase [K07716; EC 2.7.13.3]
* C1M53_00865: PAS domain-containing sensor histidine kinase [K11357; EC 2.7.13.3]
* C1M53_25985: response regulator [K11443]
* rseP (C1M53_27005): RIP metalloprotease RseP [K11749; EC 3.4.24.-]
* C1M53_01355: modification methylase [K13581; EC 2.1.1.72]
* C1M53_06085: localization factor PodJL [K13582]
* C1M53_19535: DNA-binding response regulator [K13584]
* C1M53_28310: hybrid sensor histidine kinase/response regulator [K13587; EC 2.7.13.3]
* C1M53_19545: histidine phosphotransferase [K13588]
* C1M53_17880: response regulator [K13589]
* C1M53_13545: regulator of CtrA degradation [K13592]
